molybdenum cofactor biosynthesis in Dorea longicatena DSM 13814
Subsystem of . (ModelSEED/MicrobiomeNotebooks), a genome-scale metabolic model of Dorea longicatena DSM 13814. It holds 6 reactions and 7 genes.
The model file names no subsystems; reactions are grouped by the subsystem or pathway that their identifiers have in BiGG, VMH, KEGG or MetaCyc, so a group may be only a fragment of its pathway.

1. ATP phosphohydrolase (molybdate-importing) (rxn05619_c0), EC 3.6.3.29, 3.A.1.8.-
   H2O [cytosol] + ATP [cytosol] + Molybdate [extracellular] => ADP [cytosol] + Phosphate [cytosol] + H+ [cytosol] + Molybdate [cytosol]
   Genes: KJIPPC_05530

2. adenylyl-molybdopterin:molybdate molybdate transferase (AMP-forming) (rxn16583_c0), EC 2.10.1.1
   H+ + Molybdate + 5'-O-{[({[(5aR,8R,9aR)-2-amino-4-oxo-6-sulfanyl-7-sulfido-3,5,5a,8,9a,10-hexahydro-4H-pyrano[3,2-g]pteridin-8-yl]methoxy}phosphinato)oxy]phosphinato}adenosine => H2O + AMP + Mo-molybdopterin  (cytosol)
   Genes: KJIPPC_05500 or KJIPPC_05505

3. [c0] (rxn45996_c0), EC 4.6.1.17
   H2O + (8S)-3',8-cyclo-7,8-dihydroguanosine 5'-triphosphate <=> PPi + 8-amino-2,12,12-trihydroxy-4,4a,5a,6,9,10,11,11a,12,12a-decahydro-[1,3,2]dioxaphosphinino[4',5':5,6]pyrano[3,2-g]pteridine 2-oxide  (cytosol)
   Genes: KJIPPC_05510

4. [c0] (rxn41896_c0), EC 2.8.1.12
   H2O + 8-amino-2,12,12-trihydroxy-4,4a,5a,6,9,10,11,11a,12,12a-decahydro-[1,3,2]dioxaphosphinino[4',5':5,6]pyrano[3,2-g]pteridine 2-oxide + 2 Thiocarboxylated-MPT-synthases <=> 4 H+ + Molybdopterin + 2 C-terminal Gly-Gly residue  (cytosol)
   Genes: KJIPPC_09395

5. thiocarboxylated molybdopterin synthase:cyclic pyranopterin monophosphate sulfurtransferase (rxn24830_c0), EC 2.8.1.12
   Molybdopterin + 2 MPT-Synthases [c0] => H2O + 8-amino-2,12,12-trihydroxy-4,4a,5a,6,9,10,11,11a,12,12a-decahydro-[1,3,2]dioxaphosphinino[4',5':5,6]pyrano[3,2-g]pteridine 2-oxide + 2 Thiocarboxylated-MPT-synthases  (cytosol)
   Genes: KJIPPC_09395

6. ATP:molybdopterin adenylyltransferase (rxn16574_c0), EC 2.7.7.75
   ATP + Molybdopterin <=> PPi + 5'-O-{[({[(5aR,8R,9aR)-2-amino-4-oxo-6-sulfanyl-7-sulfido-3,5,5a,8,9a,10-hexahydro-4H-pyrano[3,2-g]pteridin-8-yl]methoxy}phosphinato)oxy]phosphinato}adenosine  (cytosol)
   Genes: KJIPPC_05520 or KJIPPC_06335